A KEGG organism pathway
Organism: Loa loa (eye worm) (Eukaryotes > Animals > other Ecdysozoa > Nematodes)
The steps and any description are KEGG's general ones. This genome's genes are matched to them by orthology.

## Reactions
Sulfate => Adenylyl sulfate. ATP + Sulfate <=> Diphosphate + Adenylyl sulfate (R00529, EC 2.7.7.4). Catalysed by 3'-phosphoadenosine 5'-phosphosulfate synthase: LOAG_05620.
Adenylyl sulfate => 3'-Phosphoadenylyl sulfate. ATP + Adenylyl sulfate <=> ADP + 3'-Phosphoadenylyl sulfate (R00509, EC 2.7.1.25). Catalysed by 3'-phosphoadenosine 5'-phosphosulfate synthase: LOAG_05620.

The pathway described above: Sulfur cycle - Loa loa (eye worm)
KEGG pathway loa01320
Class: Pathway map

Sulfur is one of the six most common chemical elements CHNOPS that constitute living organisms. This map shows a biogeochemical cycle of sulfur compounds and how different microorganisms are responsible for chemical transformations under different environments including atmospheric, hydrospheric and lithospheric environments. Details of chemical reactions and responsible enzymes are shown in map00920 for Sulfur metabolism. Here chemical transformations are represented by KEGG modules, including sulfur reduction from elemental sulfur to hydrogen sulfide by sulfur-reducing bacteria and archaea, sulfide oxidation from hydrogen sulfide to elemental sulfur by sulfur-oxidizing phototrophs, sulfur oxidataion from thiosulfate to sulfate by sulfur-oxidizing chemotrophs, dissimilatory sulfate reduction by sulfate-reducing bacteria and archaea, and assimilatory sulfate reduction by both prokaryotes and eukaryotes excluding animals.
